495.31 (emmamglass/PATHGENN): Biotin metabolism
Organism: Neisseria elongata
6 reactions and 7 genes.
The model file names no subsystems; reactions are grouped by the subsystem or pathway that their identifiers have in BiGG, VMH, KEGG or MetaCyc, so a group may be only a fragment of its pathway.
Gene identifiers with a prefix, such as nel:NELON_00775, appear to be sequence matches in KEGG and can belong to other species.

1. S-Adenosyl-L-Methionine:Malonyl-Coa O-Methyltransferase (rxn16385_c), EC 2.1.1.197
   S-Adenosyl-L-methionine + Malonyl-CoA <=> Malonyl-CoA methyl ester + S-Adenosyl-homocysteine  (cytosol)
   Genes: nel:NELON_00775 or neh:E3E11_04395

2. 7,8-diaminonanoate transaminase (rxn27779_c), EC 2.6.1.62
   8-Amino-7-oxononanoate + S-Adenosyl-L-methionine <=> S-Adenosyl-4-methylthio-2-oxobutanoate + 7-8-Diaminononanoate  (cytosol)
   Genes: nel:NELON_02370

3. 7,8-Diaminononanoate:carbon-dioxide cyclo-ligase (rxn27785_c), EC 6.3.3.3
   7-8-Diaminononanoate + ATP + CO2 => Dethiobiotin + ADP + Phosphate + 3 H+  (cytosol)
   Genes: nel:NELON_02375 or sgl:SG1466

4. Biotin:CoA ligase (AMP-forming) (rxn00792_c), EC 6.2.1.11, 6.3.4.10, 6.3.4.11
   BIOT + ATP => Biotinyl-5-AMP + PPi  (cytosol)
   Genes: nel:NELON_10895

5. Biotinyl-5'-AMP:apo-[carboxylase] ligase (AMP-forming) (rxn06864_c), EC 6.3.4.10, 6.3.4.11, 6.3.4.15
   Apo-[carboxylase] + Biotinyl-5-AMP <=> AMP + 2 H+ + Holo-[carboxylase]  (cytosol)
   Genes: nel:NELON_10895

6. Pimelyl-[Acyl-Carrier Protein] Methyl Ester Hydrolase (rxn16573_c), EC 3.1.1.85
   O-[S-(6-methoxycarbonylhexanoyl)pantetheine-4'-phosphoryl]-L-serine(1-) residue + H2O <=> 7-Hydroxy-7-oxoheptanoyl-[acyl-carrier protein] + Methanol  (cytosol)
   Genes: nel:NELON_01595

Genes: nel:NELON_02375, sgl:SG1466, nel:NELON_00775, neh:E3E11_04395, nel:NELON_02370, nel:NELON_10895, nel:NELON_01595